Skeletal Muscle ['T1(81358)'] (ACabbia/tissueModels-distance): Exchange/demand reaction
Organism: an organism or community that the file does not name
127 reactions.
The model file names no subsystems; reactions are grouped by the subsystem or pathway that their identifiers have in BiGG, VMH, KEGG or MetaCyc, so a group may be only a fragment of its pathway.

Boundary reactions, extracellular space, both ways: gamma-aminobutyric acid; 4-hydroxyphenylacetate; 5-methyltetrahydrofolate(2-); L-arabinitol; acetate; acetoacetate; acetaldehyde; adenosine; 2-oxoglutarate(2-); L-alanine; AMP(2-); L-arabinose; L-argininium(1+); L-asparagine; L-aspartate(1-); (R)-3-hydroxybutyrate; biotinate; butyrate; calcium(2+); choline; cholesterol; citrate(3-); chloride; carbon dioxide; (R)-carnitine; L-cysteine; 2'-deoxyadenosine; 2'-deoxycytidine; glycochenodeoxycholate; 2-deoxy-D-ribose; 2'-deoxyuridine; ethanol; iron(2+); iron(3+); folic acid; formate; D-fructose; L-fucose; D-galactose; D-glucosamine; glycocholate; L-glutamine; L-glutamate(1-); glycine; glycerol; glycogen, structure 2 (glycogenin-1,6-{7[1,4-Glc], 4[1,4-Glc]}); glycogen, structure 4 (glycogenin-1,6-{2[1,4-Glc], [1,4-Glc]}); guanosine; glutathione disulfide(2-); glutathionate(1-); water; hydrogen peroxide; hyaluronic acid; 3-(4-deoxy-beta-D-gluc-4-enosyluronic acid)-N-acetyl-D-glucosamine; palmitate; L-histidine; histaminium; hypoxanthine; L-isoleucine; myo-inositol; inosine; potassium(1+); (R)-lactate; (S)-lactate; lactose; L-cystine; L-leucine; linoleate; alpha-linolenate; gamma-linolenate; L-lysinium(1+); maltose; alpha-maltotriose; D-mannose; L-methionine; sodium(1+); nicotinic acid; nicotinamide; ammonium; dioxygen; stearate; oleate; ornithine; oxalate(2-); L-phenylalanine; ferroheme b; hydrogenphosphate; pantothenic acid; propionate; L-proline; pyridoxaminium(1+); pyridoxal; pyridoxine; pyruvate; D-ribose; riboflavin; L-serine; sulfate; starch, structure 1 (1,6-{7[1,4-Glc], 4[1,4-Glc]}); starch, structure 2 (1,6-{2[1,4-Glc], [1,4-Glc]}); succinate(2-); sucrose; taurine; taurocholate; (6S)-5,6,7,8-tetrahydrofolate(2-); thiamine(1+); L-threonine; thymidine; L-tryptophan; myristate; L-tyrosine; uracil; Urea; uridine; L-valine; xylitol; aldehydo-N-acetyl-D-mannosamine; formaldehyde; 1,4-butanediammonium; pyridoxal 5'-phosphate(2-); spermidine(3+); dodecanoate; 3-methyl-2-oxovalerate; 5'-S-methyl-5'-thioadenosine; S-adenosyl-L-homocysteine; sn-glycerol 3-phosphate(2-); fluvastatin.